Fatty acid elongation in Francisella tularensis subsp. tularensis SCHU S4
Subsystem of KBase model GCF_000008985.1, a genome-scale metabolic model of Francisella tularensis subsp. tularensis SCHU S4. It holds 18 reactions and 2 genes.
The model file names no subsystems; reactions are grouped by the subsystem or pathway that their identifiers have in BiGG, VMH, KEGG or MetaCyc, so a group may be only a fragment of its pathway.

1. (S)-3-Hydroxyhexadecanoyl-CoA:NAD+ oxidoreductase, EC 1.1.1.211, 1.1.1.35
   NAD + (S)-3-Hydroxyhexadecanoyl-CoA ⇌ NADH + H+ + 3-Oxopalmitoyl-CoA  (cytosol)
   Genes: FTT_1530

2. myristoyl-CoA:acetylCoA C-myristoyltransferase, EC 2.3.1.155, 2.3.1.16
   Acetyl-CoA + Myristoyl-CoA ⇌ CoA + 3-Oxopalmitoyl-CoA  (cytosol)
   Genes: FTT_1531

3. Hexanoyl-CoA:acetyl-CoA C-acyltransferase, EC 2.3.1.16
   Acetyl-CoA + Hexanoyl-CoA ⇌ CoA + 3-Oxooctanoyl-CoA  (cytosol)
   Genes: FTT_1531

4. (S)-Hydroxyoctanoyl-CoA:NAD+ oxidoreductase, EC 1.1.1.211, 1.1.1.35
   NAD + (S)-Hydroxyoctanoyl-CoA ⇌ NADH + H+ + 3-Oxooctanoyl-CoA  (cytosol)
   Genes: FTT_1530

5. (S)-Hydroxydecanoyl-CoA hydro-lyase, EC 4.2.1.17, 4.2.1.74
   (S)-Hydroxydecanoyl-CoA ⇌ H2O + (2E)-Decenoyl-CoA  (cytosol)
   Genes: FTT_1530

6. (S)-3-Hydroxydodecanoyl-CoA hydro-lyase, EC 4.2.1.17, 4.2.1.74
   (S)-3-Hydroxydodecanoyl-CoA ⇌ H2O + (2E)-Dodecenoyl-CoA  (cytosol)
   Genes: FTT_1530

7. (S)-3-Hydroxytetradecanoyl-CoA:NAD+ oxidoreductase, EC 1.1.1.211, 1.1.1.35
   NAD + (S)-3-Hydroxytetradecanoyl-CoA ⇌ NADH + H+ + 3-Oxotetradecanoyl-CoA  (cytosol)
   Genes: FTT_1530

8. Lauroyl-CoA:acetyl-CoA C-acyltransferase, EC 2.3.1.16
   Acetyl-CoA + Lauroyl-CoA ⇌ CoA + 3-Oxotetradecanoyl-CoA  (cytosol)
   Genes: FTT_1531

9. (S)-3-Hydroxyhexadecanoyl-CoA hydro-lyase, EC 4.2.1.17, 4.2.1.74
   (S)-3-Hydroxyhexadecanoyl-CoA ⇌ H2O + (2E)-Hexadecenoyl-CoA  (cytosol)
   Genes: FTT_1530

10. (S)-Hydroxydecanoyl-CoA:NAD+ oxidoreductase, EC 1.1.1.211, 1.1.1.35
   NAD + (S)-Hydroxydecanoyl-CoA ⇌ NADH + H+ + 3-Oxodecanoyl-CoA  (cytosol)
   Genes: FTT_1530

11. Octanoyl-CoA:acetyl-CoA C-acyltransferase, EC 2.3.1.16
   Acetyl-CoA + Octanoyl-CoA ⇌ CoA + 3-Oxodecanoyl-CoA  (cytosol)
   Genes: FTT_1531

12. (S)-Hydroxyoctanoyl-CoA hydro-lyase, EC 4.2.1.17, 4.2.1.74
   (S)-Hydroxyoctanoyl-CoA ⇌ H2O + (2E)-Octenoyl-CoA  (cytosol)
   Genes: FTT_1530

13. Decanoyl-CoA:acetyl-CoA C-acyltransferase, EC 2.3.1.16
   Acetyl-CoA + Decanoyl-CoA ⇌ CoA + 3-Oxododecanoyl-CoA  (cytosol)
   Genes: FTT_1531

14. (S)-3-Hydroxydodecanoyl-CoA:NAD+ oxidoreductase, EC 1.1.1.211, 1.1.1.35
   NAD + (S)-3-Hydroxydodecanoyl-CoA ⇌ NADH + H+ + 3-Oxododecanoyl-CoA  (cytosol)
   Genes: FTT_1530

15. (S)-Hydroxyhexanoyl-CoA:NAD+ oxidoreductase, EC 1.1.1.211, 1.1.1.35
   NAD + (S)-Hydroxyhexanoyl-CoA ⇌ NADH + H+ + 3-Oxohexanoyl-CoA  (cytosol)
   Genes: FTT_1530

16. butanoyl-CoA:acetyl-CoA C-butanoyltransferase, EC 2.3.1.16, 2.3.1.9
   Acetyl-CoA + Butyryl-CoA ⇌ CoA + 3-Oxohexanoyl-CoA  (cytosol)
   Genes: FTT_1531 or FTT_1531

17. (S)-3-Hydroxytetradecanoyl-CoA hydro-lyase, EC 4.2.1.17, 4.2.1.74
   (S)-3-Hydroxytetradecanoyl-CoA ⇌ H2O + (2E)-Tetradecenoyl-CoA  (cytosol)
   Genes: FTT_1530

18. (S)-Hydroxyhexanoyl-CoA hydro-lyase, EC 4.2.1.-, 4.2.1.17, 4.2.1.74
   (S)-Hydroxyhexanoyl-CoA → H2O + (2E)-Hexenoyl-CoA  (cytosol)

Genes: FTT_1530, FTT_1531